ubiquinol-9 biosynthesis (prokaryotic) in an organism or community that the file does not name
Subsystem of IAI1 (PaulineGHG/aucomana), a genome-scale metabolic model of an organism or community that the file does not name. It holds 4 reactions and 5 genes.

reaction | equation | compartment | EC | gene rule | PMID
2.1.1.64-RXN: 2-octaprenyl-3-methyl-5-hydroxy-6-methoxy-1,4-benzoquinone methyltransferase | S-adenosyl-L-methionine + 3-demethylubiquinol-9 → H+ + ubiquinol-9 + S-adenosyl-L-homocysteine | cytosol | - | ECIAI1_2100 and ECIAI1_2310 | -
2.5.1.39-RXN: solanesyl-diphosphate:4-hydroxybenzoate nonaprenyltransferase | all-trans-nonaprenyl diphosphate + 4-Hydroxybenzoate → 4-hydroxy-3-nonaprenylbenzoate + diphosphate | cytosol | - | ECIAI1_4270 | -
RXN-9238: 3-octaprenyl-4-hydroxybenzoate decarboxylase | 4-hydroxy-3-nonaprenylbenzoate + H+ → 2-nonaprenylphenol + CO2 | cytosol | - | ECIAI1_4036 | -
RXN-9239 | 2-nonaprenylphenol + dioxygen + NADPH + H+ → 3-(all-trans-nonaprenyl)benzene-1,2-diol + H2O + NADP+ | cytosol | - | ECIAI1_4030 | -